Transport, periplasmatic in Escherichia coli KTE98 (part 4 of 5)
Subsystem of AGORA2 Escherichia coli KTE98, a genome-scale metabolic model of Escherichia coli KTE98, version 2.01. It holds 1158 reactions.

694. beta-glucuronidase reaction product export Ketoprofen (2-(3-Benzoylphenyl)Propionic Acid), periplasmatic
   Ketoprofen (2-(3-Benzoylphenyl)Propionic Acid) [cytosol] -> Ketoprofen (2-(3-Benzoylphenyl)Propionic Acid) [periplasm]

695. Ketoprofen (2-(3-Benzoylphenyl)Propionic Acid) diffusion extracellular to periplasm
   Ketoprofen (2-(3-Benzoylphenyl)Propionic Acid) [extracellular space] <-> Ketoprofen (2-(3-Benzoylphenyl)Propionic Acid) [periplasm]

696. potassium diffusion extracellular to periplasm
   potassium [extracellular space] <-> potassium [periplasm]

697. potassium transport via uniport reversible (facilitated diffusion), periplasmatic
   potassium [periplasm] <-> potassium [cytosol]

698. potassium proton antiporter irreversible, periplasmatic
   H+ [periplasm] + potassium [cytosol] -> H+ [cytosol] + potassium [periplasm]

699. Lactulose diffusion extracellular to periplasm
   Lactulose [extracellular space] <-> Lactulose [periplasm]

700. Lactulose transport via proton symport, periplasmatic
   H+ [periplasm] + Lactulose [periplasm] <-> H+ [cytosol] + Lactulose [cytosol]

701. D-lactate diffusion extracellular to periplasm
   D-lactate [extracellular space] <-> D-lactate [periplasm]

702. D-Lactate Transport via Proton Symport, periplasmatic
   H+ [periplasm] + D-lactate [periplasm] <-> H+ [cytosol] + D-lactate [cytosol]

703. L-lactate diffusion extracellular to periplasm
   L-lactate [extracellular space] <-> L-lactate [periplasm]

704. L-Lactate Reversible Transport via Proton Symport, periplasmatic
   H+ [periplasm] + L-lactate [periplasm] <-> H+ [cytosol] + L-lactate [cytosol]

705. Lactose diffusion extracellular to periplasm
   Lactose [extracellular space] <-> Lactose [periplasm]

706. lactose transport via ABC system (import), periplasmatic
   ATP [cytosol] + H2O [cytosol] + Lactose [periplasm] -> ADP [cytosol] + H+ [cytosol] + Lactose [cytosol] + phosphate [cytosol]

707. Lactose transport via proton symport, periplasmatic
   H+ [periplasm] + Lactose [periplasm] <-> H+ [cytosol] + Lactose [cytosol]

708. L-cysteate(1-) diffusion extracellular to periplasm
   L-cysteate(1-) [extracellular space] <-> L-cysteate(1-) [periplasm]

709. L-cysteate transport via ABC system, periplasmatic
   L-cysteate(1-) [periplasm] + ATP [cytosol] + H2O [cytosol] -> L-cysteate(1-) [cytosol] + ADP [cytosol] + H+ [cytosol] + phosphate [cytosol]

710. L-leucine diffusion extracellular to periplasm
   L-leucine [extracellular space] <-> L-leucine [periplasm]

711. L-leucine transport via ABC system, periplasmatic
   ATP [cytosol] + H2O [cytosol] + L-leucine [periplasm] -> ADP [cytosol] + H+ [cytosol] + L-leucine [cytosol] + phosphate [cytosol]

712. L-leucine reversible transport via proton symport, periplasmatic
   H+ [periplasm] + L-leucine [periplasm] <-> H+ [cytosol] + L-leucine [cytosol]

713. beta-glucuronidase reaction product export Losartan-E3174/ losartan-M6, periplasmatic
   Losartan-E3174/ losartan-M6 [cytosol] -> Losartan-E3174/ losartan-M6 [periplasm]

714. Losartan-E3174/ losartan-M6 diffusion extracellular to periplasm
   Losartan-E3174/ losartan-M6 [extracellular space] <-> Losartan-E3174/ losartan-M6 [periplasm]

715. Losartan-N1-glucuronide diffusion extracellular to periplasm
   Losartan-N1-glucuronide [extracellular space] <-> Losartan-N1-glucuronide [periplasm]

716. Glucuronate transport in via proton symport Losartan-N1-glucuronide, periplasmatic
   H+ [periplasm] + Losartan-N1-glucuronide [periplasm] -> H+ [cytosol] + Losartan-N1-glucuronide [cytosol]

717. Losartan-M4 (glucuronide derivative) diffusion extracellular to periplasm
   Losartan-M4 (glucuronide derivative) [extracellular space] <-> Losartan-M4 (glucuronide derivative) [periplasm]

718. Glucuronate transport in via proton symport Losartan-M4 (glucuronide derivative), periplasmatic
   H+ [periplasm] + Losartan-M4 (glucuronide derivative) [periplasm] -> H+ [cytosol] + Losartan-M4 (glucuronide derivative) [cytosol]

719. Losartan-N2-glucuronide / Losartan-M7 diffusion extracellular to periplasm
   Losartan-N2-glucuronide / Losartan-M7 [extracellular space] <-> Losartan-N2-glucuronide / Losartan-M7 [periplasm]

720. Glucuronate transport in via proton symport Losartan-N2-glucuronide / Losartan-M7, periplasmatic
   H+ [periplasm] + Losartan-N2-glucuronide / Losartan-M7 [periplasm] -> H+ [cytosol] + Losartan-N2-glucuronide / Losartan-M7 [cytosol]

721. beta-glucuronidase reaction product export Losartan, periplasmatic
   Losartan [cytosol] -> Losartan [periplasm]

722. Losartan diffusion extracellular to periplasm
   Losartan [extracellular space] <-> Losartan [periplasm]

723. Glycodeoxycholic Acid diffusion extracellular to periplasm
   Glycodeoxycholic Acid [extracellular space] <-> Glycodeoxycholic Acid [periplasm]

724. Maltohexaose diffusion extracellular to periplasm
   Maltohexaose [extracellular space] <-> Maltohexaose [periplasm]

725. maltohexaose transport via ABC system, periplasmatic
   ATP [cytosol] + H2O [cytosol] + Maltohexaose [periplasm] -> ADP [cytosol] + H+ [cytosol] + Maltohexaose [cytosol] + phosphate [cytosol]

726. maltotriose diffusion extracellular to periplasm
   maltotriose [extracellular space] <-> maltotriose [periplasm]

727. Maltotriose transport via ABC system, periplasmatic, EC 3.6.3
   ATP [cytosol] + H2O [cytosol] + maltotriose [periplasm] -> ADP [cytosol] + H+ [cytosol] + maltotriose [cytosol] + phosphate [cytosol]

728. Maltose diffusion extracellular to periplasm
   Maltose [extracellular space] <-> Maltose [periplasm]

729. maltose transport via ABC system, periplasmatic, EC 3.6.3.19
   ATP [cytosol] + H2O [cytosol] + Maltose [periplasm] -> ADP [cytosol] + H+ [cytosol] + Maltose [cytosol] + phosphate [cytosol]

730. maltose transport via PEP:Pyr PTS, periplasmatic
   Maltose [periplasm] + Phosphoenolpyruvate [cytosol] -> Maltose 6-phosphate [cytosol] + Pyruvate [cytosol]

731. (S)-malate(2-) diffusion extracellular to periplasm
   L-malate [extracellular space] <-> L-malate [periplasm]

732. na1[c]/malate symporter, periplasmatic
   L-malate [periplasm] + Sodium [periplasm] <-> L-malate [cytosol] + Sodium [cytosol]

733. L-malate reversible transport via proton symport, periplasmatic
   H+ [periplasm] + L-malate [periplasm] <-> H+ [cytosol] + L-malate [cytosol]

734. Malate transport via proton symport (2 H), periplasmatic
   2 H+ [periplasm] + L-malate [periplasm] -> 2 H+ [cytosol] + L-malate [cytosol]

735. D-Mannose 6-phosphate diffusion extracellular to periplasm
   D-Mannose 6-phosphate [extracellular space] <-> D-Mannose 6-phosphate [periplasm]

736. Mannose-6-phosphate transport via phosphate antiport, periplasmatic
   D-Mannose 6-phosphate [periplasm] + 2 phosphate [cytosol] -> D-Mannose 6-phosphate [cytosol] + 2 phosphate [periplasm]

737. mannotriose (beta-1,4) diffusion extracellular to periplasm
   mannotriose (beta-1,4) [extracellular space] <-> mannotriose (beta-1,4) [periplasm]

738. mannotriose transport via ABC transporter, periplasmatic
   ATP [cytosol] + H2O [cytosol] + mannotriose (beta-1,4) [periplasm] -> ADP [cytosol] + H+ [cytosol] + mannotriose (beta-1,4) [cytosol] + phosphate [cytosol]

739. D-Mannose diffusion extracellular to periplasm
   D-Mannose [extracellular space] <-> D-Mannose [periplasm]

740. mannose transport via ABC transporter, periplasmatic
   ATP [cytosol] + H2O [cytosol] + D-Mannose [periplasm] -> ADP [cytosol] + H+ [cytosol] + D-Mannose [cytosol] + phosphate [cytosol]

741. D-mannose transport via PEP:Pyr PTS, periplasmatic
   D-Mannose [periplasm] + Phosphoenolpyruvate [cytosol] -> D-Mannose 6-phosphate [cytosol] + Pyruvate [cytosol]

742. Midazolam-Glucuronide diffusion extracellular to periplasm
   Midazolam-Glucuronide [extracellular space] <-> Midazolam-Glucuronide [periplasm]

743. Glucuronate transport in via proton symport Midazolam-glucuronide, periplasmatic
   H+ [periplasm] + Midazolam-Glucuronide [periplasm] -> H+ [cytosol] + Midazolam-Glucuronide [cytosol]

744. Midazolam Glucuronide diffusion extracellular to periplasm
   Midazolam Glucuronide [extracellular space] <-> Midazolam Glucuronide [periplasm]

745. Glucuronate transport in via proton symport Midazolam Glucuronide, periplasmatic
   H+ [periplasm] + Midazolam Glucuronide [periplasm] -> H+ [cytosol] + Midazolam Glucuronide [cytosol]

746. beta-glucuronidase reaction product export Midazolam, periplasmatic
   Midazolam [cytosol] -> Midazolam [periplasm]

747. Midazolam diffusion extracellular to periplasm
   Midazolam [extracellular space] <-> Midazolam [periplasm]

748. methanol diffusion extracellular to periplasm
   methanol [extracellular space] <-> methanol [periplasm]

749. Methanol Diffusion, periplasmatic
   methanol [periplasm] <-> methanol [cytosol]

750. L-methionyl-L-alanine diffusion extracellular to periplasm
   L-methionyl-L-alanine [extracellular space] <-> L-methionyl-L-alanine [periplasm]

751. L-methionyl-L-alanine transport via ABC system, periplasmatic
   ATP [cytosol] + H2O [cytosol] + L-methionyl-L-alanine [periplasm] -> ADP [cytosol] + H+ [cytosol] + L-methionyl-L-alanine [cytosol] + phosphate [cytosol]

752. L-methionine-R-sulfoxide diffusion extracellular to periplasm
   L-methionine-R-sulfoxide [extracellular space] <-> L-methionine-R-sulfoxide [periplasm]

753. L-methionine R-oxide transport via ABC system, periplasmatic
   ATP [cytosol] + H2O [cytosol] + L-methionine-R-sulfoxide [periplasm] -> ADP [cytosol] + H+ [cytosol] + L-methionine-R-sulfoxide [cytosol] + phosphate [cytosol]

754. L-Methionine Sulfoxide diffusion extracellular to periplasm
   L-Methionine Sulfoxide [extracellular space] <-> L-Methionine Sulfoxide [periplasm]

755. L-methionine S-oxide transport via ABC system, periplasmatic
   ATP [cytosol] + H2O [cytosol] + L-Methionine Sulfoxide [periplasm] -> ADP [cytosol] + H+ [cytosol] + L-Methionine Sulfoxide [cytosol] + phosphate [cytosol]

756. D-Methionine diffusion extracellular to periplasm
   D-Methionine [extracellular space] <-> D-Methionine [periplasm]

757. D-methionine transport via ABC system, periplasmatic
   ATP [cytosol] + H2O [cytosol] + D-Methionine [periplasm] -> ADP [cytosol] + H+ [cytosol] + D-Methionine [cytosol] + phosphate [cytosol]

758. L-methionine diffusion extracellular to periplasm
   L-methionine [extracellular space] <-> L-methionine [periplasm]

759. L-methionine transport via ABC system, periplasmatic
   ATP [cytosol] + H2O [cytosol] + L-methionine [periplasm] -> ADP [cytosol] + H+ [cytosol] + L-methionine [cytosol] + phosphate [cytosol]

760. magnesium diffusion extracellular to periplasm
   magnesium [extracellular space] <-> magnesium [periplasm]

761. magnesium transport via ABC system, periplasmatic
   ATP [cytosol] + H2O [cytosol] + magnesium [periplasm] -> ADP [cytosol] + H+ [cytosol] + magnesium [cytosol] + phosphate [cytosol]

762. magnesium transport in/out via permease (no H+), periplasmatic
   magnesium [cytosol] <-> magnesium [periplasm]

763. Misonidazole Glucuronide diffusion extracellular to periplasm
   Misonidazole Glucuronide [extracellular space] <-> Misonidazole Glucuronide [periplasm]

764. Glucuronate transport in via proton symport Misonidazole Glucuronide, periplasmatic
   H+ [periplasm] + Misonidazole Glucuronide [periplasm] -> H+ [cytosol] + Misonidazole Glucuronide [cytosol]

765. beta-glucuronidase reaction product export Misonidazole, periplasmatic
   Misonidazole [cytosol] -> Misonidazole [periplasm]

766. Misonidazole diffusion extracellular to periplasm
   Misonidazole [extracellular space] <-> Misonidazole [periplasm]

767. Menaquinone Secretion/ Uptake (Menaquinone 8), periplasmatic
   Menaquinone 8 [cytosol] <-> Menaquinone 8 [periplasm]

768. Menaquinone 8 diffusion extracellular to periplasm
   Menaquinone 8 [extracellular space] <-> Menaquinone 8 [periplasm]

769. Mn2+ diffusion extracellular to periplasm
   Mn2+ [extracellular space] <-> Mn2+ [periplasm]

770. manganese transport via ABC system, periplasmatic
   ATP [cytosol] + H2O [cytosol] + Mn2+ [periplasm] -> ADP [cytosol] + H+ [cytosol] + Mn2+ [cytosol] + phosphate [cytosol]

771. manganese transport in via proton symport, periplasmatic
   H+ [periplasm] + Mn2+ [periplasm] -> H+ [cytosol] + Mn2+ [cytosol]

772. D-Mannitol diffusion extracellular to periplasm
   D-Mannitol [extracellular space] <-> D-Mannitol [periplasm]

773. mannitol transport via PEP:Pyr PTS, periplasmatic
   D-Mannitol [periplasm] + Phosphoenolpyruvate [cytosol] -> D-Mannitol 1-phosphate [cytosol] + Pyruvate [cytosol]

774. 3-(n-Morpholino)Propanesulfonic Acid diffusion extracellular to periplasm
   3-(n-Morpholino)Propanesulfonic Acid [extracellular space] <-> 3-(n-Morpholino)Propanesulfonic Acid [periplasm]

775. MOPS transport via ABC system, periplasmatic
   ATP [cytosol] + H2O [cytosol] + 3-(n-Morpholino)Propanesulfonic Acid [periplasm] -> ADP [cytosol] + H+ [cytosol] + 3-(n-Morpholino)Propanesulfonic Acid [cytosol] + phosphate [cytosol]

776. Menaquinone 7 secretion, periplasmatic
   Menaquinone 7 [cytosol] -> Menaquinone 7 [periplasm]

777. Menaquinone 7 diffusion extracellular to periplasm
   Menaquinone 7 [extracellular space] <-> Menaquinone 7 [periplasm]

778. Morphine 3-Glucuronide diffusion extracellular to periplasm
   Morphine 3-Glucuronide [extracellular space] <-> Morphine 3-Glucuronide [periplasm]

779. Glucuronate transport in via proton symport Morphine 3-Glucuronide, periplasmatic
   H+ [periplasm] + Morphine 3-Glucuronide [periplasm] -> H+ [cytosol] + Morphine 3-Glucuronide [cytosol]

780. Morphine 6-Glucuronide diffusion extracellular to periplasm
   Morphine 6-Glucuronide [extracellular space] <-> Morphine 6-Glucuronide [periplasm]

781. Glucuronate transport in via proton symport Morphine 6-Glucuronide, periplasmatic
   H+ [periplasm] + Morphine 6-Glucuronide [periplasm] -> H+ [cytosol] + Morphine 6-Glucuronide [cytosol]

782. beta-glucuronidase reaction product export Morphine, periplasmatic
   Morphine [cytosol] -> Morphine [periplasm]

783. Morphine diffusion extracellular to periplasm
   Morphine [extracellular space] <-> Morphine [periplasm]

784. methanesulfonate diffusion extracellular to periplasm
   methanesulfonate [extracellular space] <-> methanesulfonate [periplasm]

785. methanesulfonate transport via ABC system (periplasm), periplasmatic
   ATP [cytosol] + H2O [cytosol] + methanesulfonate [periplasm] -> ADP [cytosol] + H+ [cytosol] + methanesulfonate [cytosol] + phosphate [cytosol]

786. Transport of Thf, Extracellular , periplasmatic
   5-Methyltetrahydrofolate [cytosol] -> 5-Methyltetrahydrofolate [periplasm]

787. Metronidazole Beta-D-Glucuronide diffusion extracellular to periplasm
   Metronidazole Beta-D-Glucuronide [extracellular space] <-> Metronidazole Beta-D-Glucuronide [periplasm]

788. Glucuronate transport in via proton symport Metronidazole Beta-D-Glucuronide, periplasmatic
   H+ [periplasm] + Metronidazole Beta-D-Glucuronide [periplasm] -> H+ [cytosol] + Metronidazole Beta-D-Glucuronide [cytosol]

789. beta-glucuronidase reaction product export Metronidazole, periplasmatic
   Metronidazole [cytosol] -> Metronidazole [periplasm]

790. Metronidazole diffusion extracellular to periplasm
   Metronidazole [extracellular space] <-> Metronidazole [periplasm]

791. Sodium diffusion extracellular to periplasm
   Sodium [extracellular space] <-> Sodium [periplasm]

792. Nicotinic acid transport by proton symport reversible, periplasmatic
   H+ [cytosol] + Nicotinate [cytosol] <-> H+ [periplasm] + Nicotinate [periplasm]

793. Nicotinate diffusion extracellular to periplasm
   Nicotinate [extracellular space] <-> Nicotinate [periplasm]

794. sodium transport out via proton antiport, periplasmatic
   H+ [periplasm] + Sodium [cytosol] -> H+ [cytosol] + Sodium [periplasm]

795. Nicotinamide transport by proton symport reversible, periplasmatic
   H+ [cytosol] + Nicotinamide [cytosol] <-> H+ [periplasm] + Nicotinamide [periplasm]

796. Nicotinamide diffusion extracellular to periplasm
   Nicotinamide [extracellular space] <-> Nicotinamide [periplasm]

797. Nitrosochloramphenicol diffusion extracellular to periplasm
   Nitrosochloramphenicol [extracellular space] <-> Nitrosochloramphenicol [periplasm]

798. Transport of Ammonium ion, periplasmatic
   Ammonium [periplasm] <-> Ammonium [cytosol]

799. Ammonium diffusion extracellular to periplasm
   Ammonium [extracellular space] <-> Ammonium [periplasm]

800. NMN diffusion extracellular to periplasm
   NMN [extracellular space] <-> NMN [periplasm]

801. NMN permease, periplasmatic
   NMN [periplasm] -> NMN [cytosol]

802. Nitrite diffusion extracellular to periplasm
   Nitrite [extracellular space] <-> Nitrite [periplasm]

803. nitrite transport in via proton symport, irreversible, periplasmatic
   H+ [periplasm] + Nitrite [periplasm] -> H+ [cytosol] + Nitrite [cytosol]

804. nitrate transport in via nitrite antiport, periplasmatic
   Nitrite [cytosol] + Nitrate [periplasm] -> Nitrite [periplasm] + Nitrate [cytosol]

805. Nitrate diffusion extracellular to periplasm
   Nitrate [extracellular space] <-> Nitrate [periplasm]

806. nitrate transport via ABC system, periplasmatic, EC 3.6.3.26
   ATP [cytosol] + H2O [cytosol] + Nitrate [periplasm] -> ADP [cytosol] + H+ [cytosol] + Nitrate [cytosol] + phosphate [cytosol]

807. nitrate transport in via proton symport, periplasmatic
   H+ [periplasm] + Nitrate [periplasm] -> H+ [cytosol] + Nitrate [cytosol]

808. Nisoldipine (M5) Glucuronide diffusion extracellular to periplasm
   Nisoldipine (M5) Glucuronide [extracellular space] <-> Nisoldipine (M5) Glucuronide [periplasm]

809. Glucuronate transport in via proton symport Nisoldipine (M5) Glucuronide, periplasmatic
   H+ [periplasm] + Nisoldipine (M5) Glucuronide [periplasm] -> H+ [cytosol] + Nisoldipine (M5) Glucuronide [cytosol]

810. beta-glucuronidase reaction product export Nisoldipine (M5), periplasmatic
   Nisoldipine (M5) [cytosol] -> Nisoldipine (M5) [periplasm]

811. Nisoldipine (M5) diffusion extracellular to periplasm
   Nisoldipine (M5) [extracellular space] <-> Nisoldipine (M5) [periplasm]

812. Norverapamil Glucuronide diffusion extracellular to periplasm
   Norverapamil Glucuronide [extracellular space] <-> Norverapamil Glucuronide [periplasm]

813. Glucuronate transport in via proton symport Norverapamil Glucuronide, periplasmatic
   H+ [periplasm] + Norverapamil Glucuronide [periplasm] -> H+ [cytosol] + Norverapamil Glucuronide [cytosol]

814. Norverapamil diffusion extracellular to periplasm
   Norverapamil [extracellular space] <-> Norverapamil [periplasm]

815. Nitrazepam, Benzalin, Neozepam diffusion extracellular to periplasm
   Nitrazepam, Benzalin, Neozepam [extracellular space] <-> Nitrazepam, Benzalin, Neozepam [periplasm]

816. N-Hydroxylated Phenacetin Glucuronide diffusion extracellular to periplasm
   N-Hydroxylated Phenacetin Glucuronide [extracellular space] <-> N-Hydroxylated Phenacetin Glucuronide [periplasm]

817. Glucuronate transport in via proton symport N-Hydroxylated Phenacetin Glucuronide, periplasmatic
   N-Hydroxylated Phenacetin Glucuronide [periplasm] + H+ [periplasm] -> N-Hydroxylated Phenacetin Glucuronide [cytosol] + H+ [cytosol]

818. beta-glucuronidase reaction product export N-Hydroxylated Phenacetin, periplasmatic
   N-Hydroxylated Phenacetin [cytosol] -> N-Hydroxylated Phenacetin [periplasm]

819. N-Hydroxylated Phenacetin diffusion extracellular to periplasm
   N-Hydroxylated Phenacetin [extracellular space] <-> N-Hydroxylated Phenacetin [periplasm]

820. O2 transport in via diffusion, periplasmatic
   O2 [periplasm] -> O2 [cytosol]

821. O2 diffusion extracellular to periplasm
   O2 [extracellular space] <-> O2 [periplasm]

822. octadecanoate (n-C18:0) diffusion extracellular to periplasm
   octadecanoate (n-C18:0) [extracellular space] <-> octadecanoate (n-C18:0) [periplasm]

823. Octadecanoate transport via proton symport, periplasmatic
   H+ [periplasm] + octadecanoate (n-C18:0) [periplasm] -> H+ [cytosol] + octadecanoate (n-C18:0) [cytosol]

824. O-Desmethylepigalantamine Glucuronide diffusion extracellular to periplasm
   O-Desmethylepigalantamine Glucuronide [extracellular space] <-> O-Desmethylepigalantamine Glucuronide [periplasm]

825. Glucuronate transport in via proton symport O-Desmethylepigalantamine Glucuronide, periplasmatic
   H+ [periplasm] + O-Desmethylepigalantamine Glucuronide [periplasm] -> H+ [cytosol] + O-Desmethylepigalantamine Glucuronide [cytosol]

826. beta-glucuronidase reaction product export O-Desmethylepigalantamine, periplasmatic
   O-Desmethylepigalantamine [cytosol] -> O-Desmethylepigalantamine [periplasm]

827. O-Desmethylepigalantamine diffusion extracellular to periplasm
   O-Desmethylepigalantamine [extracellular space] <-> O-Desmethylepigalantamine [periplasm]

828. O-Desmethylgalantamine Glucuronide diffusion extracellular to periplasm
   O-Desmethylgalantamine Glucuronide [extracellular space] <-> O-Desmethylgalantamine Glucuronide [periplasm]

829. Glucuronate transport in via proton symport O-Desmethylgalantamine Glucuronide, periplasmatic
   H+ [periplasm] + O-Desmethylgalantamine Glucuronide [periplasm] -> H+ [cytosol] + O-Desmethylgalantamine Glucuronide [cytosol]

830. beta-glucuronidase reaction product export O-Desmethylgalantamine, periplasmatic
   O-Desmethylgalantamine [cytosol] -> O-Desmethylgalantamine [periplasm]

831. O-Desmethylgalantamine diffusion extracellular to periplasm
   O-Desmethylgalantamine [extracellular space] <-> O-Desmethylgalantamine [periplasm]

832. Etravarine Monohydroxylated Glucuronide (M7) diffusion extracellular to periplasm
   Etravarine Monohydroxylated Glucuronide (M7) [extracellular space] <-> Etravarine Monohydroxylated Glucuronide (M7) [periplasm]

833. Glucuronate transport in via proton symport Etravarine Monohydroxylated Glucuronide (M7), periplasmatic
   H+ [periplasm] + Etravarine Monohydroxylated Glucuronide (M7) [periplasm] -> H+ [cytosol] + Etravarine Monohydroxylated Glucuronide (M7) [cytosol]

834. beta-glucuronidase reaction product export Etravarine Monohydroxylated (M1  M2  M3), periplasmatic
   Etravarine Monohydroxylated (M1, M2, M3) [cytosol] -> Etravarine Monohydroxylated (M1, M2, M3) [periplasm]

835. Etravarine Monohydroxylated (M1, M2, M3) diffusion extracellular to periplasm
   Etravarine Monohydroxylated (M1, M2, M3) [extracellular space] <-> Etravarine Monohydroxylated (M1, M2, M3) [periplasm]

836. Phenobarbital O-Glucuronide diffusion extracellular to periplasm
   Phenobarbital O-Glucuronide [extracellular space] <-> Phenobarbital O-Glucuronide [periplasm]

837. Glucuronate transport in via proton symport Phenobarbital O-Glucuronide, periplasmatic
   H+ [periplasm] + Phenobarbital O-Glucuronide [periplasm] -> H+ [cytosol] + Phenobarbital O-Glucuronide [cytosol]

838. beta-glucuronidase reaction product export P-Hydroxyphenobarbital, periplasmatic
   P-Hydroxyphenobarbital [cytosol] -> P-Hydroxyphenobarbital [periplasm]

839. P-Hydroxyphenobarbital diffusion extracellular to periplasm
   P-Hydroxyphenobarbital [extracellular space] <-> P-Hydroxyphenobarbital [periplasm]

840. Oxalate secretion by diffusion, periplasmatic
   oxalate(2-) [cytosol] -> oxalate(2-) [periplasm]

841. oxalate(2-) diffusion extracellular to periplasm
   oxalate(2-) [extracellular space] <-> oxalate(2-) [periplasm]

842. phenylacetate diffusion extracellular to periplasm
   phenylacetate [extracellular space] <-> phenylacetate [periplasm]

843. phenylacetate transport in via proton symporter, periplasmatic
   H+ [periplasm] + phenylacetate [periplasm] <-> H+ [cytosol] + phenylacetate [cytosol]

844. Lead diffusion extracellular to periplasm
   Lead [extracellular space] <-> Lead [periplasm]

845. Lead (Pb+2) ABC transporter, periplasmatic
   ATP [cytosol] + H2O [cytosol] + Lead [cytosol] -> ADP [cytosol] + H+ [cytosol] + Lead [periplasm] + phosphate [cytosol]

846. p-Cresol diffusion extracellular to periplasm
   p-Cresol [extracellular space] <-> p-Cresol [periplasm]

847. p-cresol transport via proton symport, periplasmatic
   H+ [periplasm] + p-Cresol [periplasm] <-> H+ [cytosol] + p-Cresol [cytosol]

848. Protoheme diffusion extracellular to periplasm
   Protoheme [extracellular space] <-> Protoheme [periplasm]

849. Heme transport via ABC system, periplasmatic
   ATP [cytosol] + H2O [cytosol] + Protoheme [periplasm] -> ADP [cytosol] + H+ [cytosol] + Protoheme [cytosol] + phosphate [cytosol]

850. L-phenylalanine diffusion extracellular to periplasm
   L-phenylalanine [extracellular space] <-> L-phenylalanine [periplasm]

851. L-phenylalanine transport via proton symport, periplasmatic
   H+ [periplasm] + L-phenylalanine [periplasm] -> H+ [cytosol] + L-phenylalanine [cytosol]

852. Transport of L-Phenylalanine  via Diffusion, periplasmatic
   L-phenylalanine [periplasm] <-> L-phenylalanine [cytosol]

853. 3-(3-Hydroxyphenyl)Propionate Glucuronide diffusion extracellular to periplasm
   3-(3-Hydroxyphenyl)Propionate Glucuronide [extracellular space] <-> 3-(3-Hydroxyphenyl)Propionate Glucuronide [periplasm]

854. Glucuronate transport in via proton symport 3-(3-Hydroxyphenyl)Propionate Glucuronide, periplasmatic
   H+ [periplasm] + 3-(3-Hydroxyphenyl)Propionate Glucuronide [periplasm] -> H+ [cytosol] + 3-(3-Hydroxyphenyl)Propionate Glucuronide [cytosol]

855. beta-glucuronidase reaction product export 3-(3-hydroxyphenyl)propionate, periplasmatic
   p-hydroxyphenylpropionic acid [cytosol] -> p-hydroxyphenylpropionic acid [periplasm]

856. p-hydroxyphenylpropionic acid diffusion extracellular to periplasm
   p-hydroxyphenylpropionic acid [extracellular space] <-> p-hydroxyphenylpropionic acid [periplasm]

857. Phenacetin Glucuronide diffusion extracellular to periplasm
   Phenacetin Glucuronide [extracellular space] <-> Phenacetin Glucuronide [periplasm]

858. Glucuronate transport in via proton symport Phenacetin Glucuronide, periplasmatic
   H+ [periplasm] + Phenacetin Glucuronide [periplasm] -> H+ [cytosol] + Phenacetin Glucuronide [cytosol]

859. Pimelate diffusion extracellular to periplasm
   Pimelate [extracellular space] <-> Pimelate [periplasm]

860. pimelate transport via diffusion, reversible, periplasmatic
   Pimelate [periplasm] <-> Pimelate [cytosol]

861. phosphate transport via ABC system, periplasmatic
   ATP [cytosol] + H2O [cytosol] + phosphate [periplasm] -> ADP [cytosol] + H+ [cytosol] + 2 phosphate [cytosol]

862. PIt6b irreversible, periplasmatic
   H+ [periplasm] + phosphate [periplasm] -> H+ [cytosol] + phosphate [cytosol]

863. PIt7ir, periplasmatic
   3 Sodium [periplasm] + phosphate [periplasm] -> 3 Sodium [cytosol] + phosphate [cytosol]

864. hydrogenphosphate diffusion extracellular to periplasm
   phosphate [extracellular space] <-> phosphate [periplasm]

865. (R)-Pantothenate diffusion extracellular to periplasm
   (R)-Pantothenate [extracellular space] <-> (R)-Pantothenate [periplasm]

866. Pantothenate sodium symporter, periplasmatic
   Sodium [periplasm] + (R)-Pantothenate [periplasm] -> Sodium [cytosol] + (R)-Pantothenate [cytosol]

867. Propionate transport via proton symport reversible, periplasmatic
   H+ [cytosol] + Propionate [cytosol] <-> H+ [periplasm] + Propionate [periplasm]

868. propionate diffusion extracellular to periplasm
   Propionate [extracellular space] <-> Propionate [periplasm]

869. Diphosphate exporter, periplasmatic
   Diphosphate [cytosol] -> Diphosphate [periplasm]

870. Diphosphate diffusion extracellular to periplasm
   Diphosphate [extracellular space] <-> Diphosphate [periplasm]

871. Phenylpropanoate diffusion extracellular to periplasm
   Phenylpropanoate [extracellular space] <-> Phenylpropanoate [periplasm]

872. 3-phenylpropionate transport via proton symport, reversible, periplasmatic
   H+ [periplasm] + Phenylpropanoate [periplasm] <-> H+ [cytosol] + Phenylpropanoate [cytosol]

873. Probenecid Acyl Beta-D-Glucuronide diffusion extracellular to periplasm
   Probenecid Acyl Beta-D-Glucuronide [extracellular space] <-> Probenecid Acyl Beta-D-Glucuronide [periplasm]

874. Glucuronate transport in via proton symport Probenecid Acyl Beta-D-Glucuronide, periplasmatic
   H+ [periplasm] + Probenecid Acyl Beta-D-Glucuronide [periplasm] -> H+ [cytosol] + Probenecid Acyl Beta-D-Glucuronide [cytosol]

875. beta-glucuronidase reaction product export Probenecid, periplasmatic
   Probenecid [cytosol] -> Probenecid [periplasm]

876. Probenecid diffusion extracellular to periplasm
   Probenecid [extracellular space] <-> Probenecid [periplasm]

877. Prontosil Glucuronide diffusion extracellular to periplasm
   Prontosil Glucuronide [extracellular space] <-> Prontosil Glucuronide [periplasm]

878. Glucuronate transport in via proton symport Prontosil Glucuronide, periplasmatic
   H+ [periplasm] + Prontosil Glucuronide [periplasm] -> H+ [cytosol] + Prontosil Glucuronide [cytosol]

879. beta-glucuronidase reaction product export Prontosil, periplasmatic
   Prontosil [cytosol] -> Prontosil [periplasm]

880. Prontosil diffusion extracellular to periplasm
   Prontosil [extracellular space] <-> Prontosil [periplasm]

881. Propranolol Glucuronide diffusion extracellular to periplasm
   Propranolol Glucuronide [extracellular space] <-> Propranolol Glucuronide [periplasm]

882. Glucuronate transport in via proton symport Propranolol Glucuronide, periplasmatic
   H+ [periplasm] + Propranolol Glucuronide [periplasm] -> H+ [cytosol] + Propranolol Glucuronide [cytosol]

883. beta-glucuronidase reaction product export Propranolol, periplasmatic
   Propranolol [cytosol] -> Propranolol [periplasm]

884. Propranolol diffusion extracellular to periplasm
   Propranolol [extracellular space] <-> Propranolol [periplasm]

885. L-proline diffusion extracellular to periplasm
   L-proline [extracellular space] <-> L-proline [periplasm]

886. Transport of Proline via Pat4, periplasmatic
   L-proline [periplasm] <-> L-proline [cytosol]

887. L-proline transport via ABC system, periplasmatic
   ATP [cytosol] + H2O [cytosol] + L-proline [periplasm] -> ADP [cytosol] + H+ [cytosol] + phosphate [cytosol] + L-proline [cytosol]

888. L proline transport in via proton symport, periplasmatic
   H+ [periplasm] + L-proline [periplasm] -> H+ [cytosol] + L-proline [cytosol]

889. Na+/Proline-L Symporter, periplasmatic
   Sodium [periplasm] + L-proline [periplasm] -> Sodium [cytosol] + L-proline [cytosol]

890. Paroxetine Mii Glucuronide diffusion extracellular to periplasm
   Paroxetine Mii Glucuronide [extracellular space] <-> Paroxetine Mii Glucuronide [periplasm]

891. Glucuronate transport in via proton symport Paroxetine Mii Glucuronide, periplasmatic
   H+ [periplasm] + Paroxetine Mii Glucuronide [periplasm] -> H+ [cytosol] + Paroxetine Mii Glucuronide [cytosol]

892. beta-glucuronidase reaction product export Paroxetine Mii, periplasmatic
   Paroxetine Mii [cytosol] -> Paroxetine Mii [periplasm]

893. Paroxetine Mii diffusion extracellular to periplasm
   Paroxetine Mii [extracellular space] <-> Paroxetine Mii [periplasm]

894. Paroxetine Mi Glucuronide diffusion extracellular to periplasm
   Paroxetine Mi Glucuronide [extracellular space] <-> Paroxetine Mi Glucuronide [periplasm]

895. Glucuronate transport in via proton symport Paroxetine Mi Glucuronide, periplasmatic
   H+ [periplasm] + Paroxetine Mi Glucuronide [periplasm] -> H+ [cytosol] + Paroxetine Mi Glucuronide [cytosol]

896. beta-glucuronidase reaction product export Paroxetine Mi, periplasmatic
   Paroxetine Mi [cytosol] -> Paroxetine Mi [periplasm]

897. Paroxetine Mi diffusion extracellular to periplasm
   Paroxetine Mi [extracellular space] <-> Paroxetine Mi [periplasm]

898. pitavastatin-glucuronide diffusion extracellular to periplasm
   pitavastatin-glucuronide [extracellular space] <-> pitavastatin-glucuronide [periplasm]

899. Glucuronate transport in via proton symport pitavastatin-glucuronide, periplasmatic
   H+ [periplasm] + pitavastatin-glucuronide [periplasm] -> H+ [cytosol] + pitavastatin-glucuronide [cytosol]

900. beta-glucuronidase reaction product export pitavastatin, periplasmatic
   pitavastatin [cytosol] -> pitavastatin [periplasm]

901. pitavastatin diffusion extracellular to periplasm
   pitavastatin [extracellular space] <-> pitavastatin [periplasm]

902. pravastatin glucuronide diffusion extracellular to periplasm
   pravastatin glucuronide [extracellular space] <-> pravastatin glucuronide [periplasm]

903. Glucuronate transport in via proton symport pravastatin glucuronide, periplasmatic
   H+ [periplasm] + pravastatin glucuronide [periplasm] -> H+ [cytosol] + pravastatin glucuronide [cytosol]

904. beta-glucuronidase reaction product export pravastatin, periplasmatic
   pravastatin [cytosol] -> pravastatin [periplasm]

905. pravastatin diffusion extracellular to periplasm
   pravastatin [extracellular space] <-> pravastatin [periplasm]

906. Pyridoxamine diffusion extracellular to periplasm
   Pyridoxamine [extracellular space] <-> Pyridoxamine [periplasm]

907. Pyridoxamine transport via ECF transporter, periplasmatic
   ATP [cytosol] + H2O [cytosol] + Pyridoxamine [periplasm] -> ADP [cytosol] + H+ [cytosol] + phosphate [cytosol] + Pyridoxamine [cytosol]

908. Pyridoxine diffusion extracellular to periplasm
   Pyridoxine [extracellular space] <-> Pyridoxine [periplasm]

909. Pyridoxine transport via ECF transporter, periplasmatic
   ATP [cytosol] + H2O [cytosol] + Pyridoxine [periplasm] -> ADP [cytosol] + H+ [cytosol] + phosphate [cytosol] + Pyridoxine [cytosol]

910. Pyridoxal diffusion extracellular to periplasm
   Pyridoxal [extracellular space] <-> Pyridoxal [periplasm]

911. Pyridoxal transport via ECF transporter, periplasmatic
   ATP [cytosol] + H2O [cytosol] + Pyridoxal [periplasm] -> ADP [cytosol] + H+ [cytosol] + phosphate [cytosol] + Pyridoxal [cytosol]

912. Lactam N-Glucuronide Of R406 diffusion extracellular to periplasm
   Lactam N-Glucuronide Of R406 [extracellular space] <-> Lactam N-Glucuronide Of R406 [periplasm]

913. Glucuronate transport in via proton symport Lactam N-Glucuronide Of R406, periplasmatic
   H+ [periplasm] + Lactam N-Glucuronide Of R406 [periplasm] -> H+ [cytosol] + Lactam N-Glucuronide Of R406 [cytosol]

914. beta-glucuronidase reaction product export R406, periplasmatic
   R406 [cytosol] -> R406 [periplasm]

915. R406 diffusion extracellular to periplasm
   R406 [extracellular space] <-> R406 [periplasm]

916. Glucuronide R529 diffusion extracellular to periplasm
   Glucuronide R529 [extracellular space] <-> Glucuronide R529 [periplasm]

917. Glucuronate transport in via proton symport Glucuronide R529, periplasmatic
   H+ [periplasm] + Glucuronide R529 [periplasm] -> H+ [cytosol] + Glucuronide R529 [cytosol]

918. beta-glucuronidase reaction product export R529, periplasmatic
   R529 [cytosol] -> R529 [periplasm]

919. R529 diffusion extracellular to periplasm
   R529 [extracellular space] <-> R529 [periplasm]

920. R788 (Fostamatinib) diffusion extracellular to periplasm
   R788 (Fostamatinib) [extracellular space] <-> R788 (Fostamatinib) [periplasm]

921. regorafenib-N-?î?Ö-glucuronide diffusion extracellular to periplasm
   regorafenib-N-ß-glucuronide [extracellular space] <-> regorafenib-N-ß-glucuronide [periplasm]

922. Glucuronate transport in via proton symport regorafenib-glucuronide, periplasmatic
   H+ [periplasm] + regorafenib-N-ß-glucuronide [periplasm] -> H+ [cytosol] + regorafenib-N-ß-glucuronide [cytosol]

923. beta-glucuronidase reaction product export regorafenib, periplasmatic
   Regorafenib [cytosol] -> Regorafenib [periplasm]

924. Regorafenib diffusion extracellular to periplasm
   Regorafenib [extracellular space] <-> Regorafenib [periplasm]

925. Repaglinide Acyl-Beta-D-Glucuronide diffusion extracellular to periplasm
   Repaglinide Acyl-Beta-D-Glucuronide [extracellular space] <-> Repaglinide Acyl-Beta-D-Glucuronide [periplasm]

926. Glucuronate transport in via proton symport Repaglinide Acyl-Beta-D-Glucuronide, periplasmatic
   H+ [periplasm] + Repaglinide Acyl-Beta-D-Glucuronide [periplasm] -> H+ [cytosol] + Repaglinide Acyl-Beta-D-Glucuronide [cytosol]

927. beta-glucuronidase reaction product export Repaglinide, periplasmatic
   Repaglinide [cytosol] -> Repaglinide [periplasm]

928. Repaglinide diffusion extracellular to periplasm
   Repaglinide [extracellular space] <-> Repaglinide [periplasm]

929. Riboflavin diffusion extracellular to periplasm
   Riboflavin [extracellular space] <-> Riboflavin [periplasm]

930. riboflavin transport in via proton symport reversible, periplasmatic
   H+ [periplasm] + Riboflavin [periplasm] <-> H+ [cytosol] + Riboflavin [cytosol]

931. D-ribose diffusion extracellular to periplasm
   D-ribose [extracellular space] <-> D-ribose [periplasm]

932. D-ribose transport via ABC system, periplasmatic, EC 3.6.3.17
   ATP [cytosol] + H2O [cytosol] + D-ribose [periplasm] -> ADP [cytosol] + H+ [cytosol] + phosphate [cytosol] + D-ribose [cytosol]

933. D-ribose transport out via ABC system, periplasmatic
   ATP [cytosol] + H2O [cytosol] + D-ribose [cytosol] -> ADP [cytosol] + H+ [cytosol] + phosphate [cytosol] + D-ribose [periplasm]

934. L-Rhamnose diffusion extracellular to periplasm
   L-Rhamnose [extracellular space] <-> L-Rhamnose [periplasm]

935. L-rhamnose transport via proton symport, periplasmatic
   H+ [periplasm] + L-Rhamnose [periplasm] <-> H+ [cytosol] + L-Rhamnose [cytosol]

936. SKF 104557 Carbamyl Glucuronide diffusion extracellular to periplasm
   SKF 104557 Carbamyl Glucuronide [extracellular space] <-> SKF 104557 Carbamyl Glucuronide [periplasm]

937. Glucuronate transport in via proton symport SKF 104557 Carbamyl Glucuronide, periplasmatic
   H+ [periplasm] + SKF 104557 Carbamyl Glucuronide [periplasm] -> H+ [cytosol] + SKF 104557 Carbamyl Glucuronide [cytosol]

938. beta-glucuronidase reaction product export SKF 104557  (N-Despropyl Ropinirole), periplasmatic
   SKF 104557 (N-Despropyl Ropinirole) [cytosol] -> SKF 104557 (N-Despropyl Ropinirole) [periplasm]